I46 (AGStecher/OMM12-Resource): L-glutamate degradation V (via hydroxyglutarate)
Organism: [Clostridium] innocuum
31 reactions and 10 genes.

1. L-Glutamate:NAD+ oxidoreductase (deaminating), EC 1.4.1.3
   H2O + NAD + L-Glutamate <=> H+ + NH3 + NADH + 2-Oxoglutarate  (cytosol)
   Genes: QQR26621_1 or QQR26923_1
   KEGG R00243; MetaNetX MNXR100085

2. (S)-3-Hydroxybutanoyl-CoA:NAD+ oxidoreductase, EC 1.1.1.35
   NAD + (S)-3-Hydroxybutyryl-CoA <=> H+ + NADH + Acetoacetyl-CoA  (cytosol)
   Genes: QQR26030_1
   KEGG R01975; MetaNetX MNXR100541

3. Acetyl-CoA:acetyl-CoA C-acetyltransferase, EC 2.3.1.16, 2.3.1.9
   2 Acetyl-CoA <=> CoA + Acetoacetyl-CoA  (cytosol)
   Genes: QQR26025_1 or QQR26026_1
   KEGG R00238; MetaNetX MNXR95194

4. Acetoacetyl-CoA:acetate CoA-transferase, EC 2.8.3.1, 2.8.3.8
   Acetate + Acetoacetyl-CoA <=> Acetyl-CoA + Acetoacetate  (cytosol)
   Genes: QQR24689_1 or QQR28445_1
   KEGG R01359; MetaNetX MNXR95193

5. butanoyl-CoA:acetyl-CoA C-butanoyltransferase, EC 2.3.1.9, 2.3.1.16
   Acetyl-CoA + Butyryl-CoA <=> CoA + 3-Oxohexanoyl-CoA  (cytosol)
   Genes: QQR26025_1 or QQR26026_1
   KEGG R01177; MetaNetX MNXR95196

6. (S)-Hydroxyhexanoyl-CoA:NAD+ oxidoreductase, EC 1.1.1.35
   NAD + (S)-Hydroxyhexanoyl-CoA <=> H+ + NADH + 3-Oxohexanoyl-CoA  (cytosol)
   Genes: QQR26030_1
   KEGG R04748; MetaNetX MNXR100543

7. Butanoyl-CoA:acetate CoA-transferase, EC 2.8.3.1, 2.8.3.8
   Acetate + Butyryl-CoA <=> Acetyl-CoA + Butyrate  (cytosol)
   Genes: QQR24689_1 or QQR28445_1
   KEGG R01179; MetaNetX MNXR106854

8. 3-hydroxy-5-oxohexanoyl-CoA:acetate CoA-transferase, EC 2.8.3.1, 2.8.3.8
   H+ + Acetyl-CoA + 3-Hydroxy-5-oxohexanoate <=> Acetate + 3-Hydroxy-5-oxohexanoyl-CoA  (cytosol)
   Genes: QQR24689_1 or QQR28445_1
   KEGG R07832; MetaNetX MNXR111417

9. Acyl-CoA:acetate CoA-transferase, EC 2.8.3.1, 2.8.3.8
   Acetate + Acyl-CoA => H+ + Acetyl-CoA + Alkanate  (cytosol)
   Genes: QQR24689_1 or QQR28445_1
   KEGG R00393; MetaNetX MNXR106511

10. Acetyl-CoA:hexanoate-CoA transferase, EC 2.8.3.1, 2.8.3.8
   Acetyl-CoA + Hexanoate <=> Acetate + Hexanoyl-CoA  (cytosol)
   Genes: QQR24689_1 or QQR28445_1

11. (S)-3-Hydroxybutanoyl-CoA hydro-lyase, EC 4.2.1.150
   (S)-3-Hydroxybutyryl-CoA <=> H2O + Crotonyl-CoA  (cytosol)
   Genes: QQR26031_1
   KEGG R03026; MetaNetX MNXR97883

12. (3R)-3-Hydroxybutanoyl-CoA hydro-lyase, EC 4.2.1.150
   (R)-3-Hydroxybutanoyl-CoA <=> H2O + Crotonyl-CoA  (cytosol)
   Genes: QQR26031_1
   KEGG R03027; MetaNetX MNXR107898

13. rxn03874, EC 4.2.1.150
   H2O + H+ + Crotonyl-CoA <=> 3-Hydroxybutanoyl-CoA  (cytosol)
   Genes: QQR26031_1
   KEGG R05595; MetaNetX MNXR109706

14. Butyryl-CoA dehydrogenase (Etf complex), EC 1.3.1.109
   2 NADH + Crotonyl-CoA + 2 Oxidizedferredoxin => 2 NAD + Butyryl-CoA + 2 Reducedferredoxin  (cytosol)
   Genes: QQR26028_1 and QQR26029_1

15. (S)-3-Hydroxyhexadecanoyl-CoA:NAD+ oxidoreductase, EC 1.1.1.35
   NAD + (S)-3-Hydroxyhexadecanoyl-CoA <=> H+ + NADH + 3-Oxopalmitoyl-CoA  (cytosol)
   Genes: QQR26030_1
   KEGG R04737; MetaNetX MNXR100548

16. (S)-3-Hydroxydodecanoyl-CoA:NAD+ oxidoreductase, EC 1.1.1.35
   NAD + (S)-3-Hydroxydodecanoyl-CoA <=> H+ + NADH + 3-Oxododecanoyl-CoA  (cytosol)
   Genes: QQR26030_1
   KEGG R04741; MetaNetX MNXR100546

17. (S)-Hydroxydecanoyl-CoA:NAD+ oxidoreductase, EC 1.1.1.35
   NAD + (S)-Hydroxydecanoyl-CoA <=> H+ + NADH + 3-Oxodecanoyl-CoA  (cytosol)
   Genes: QQR26030_1
   KEGG R04743; MetaNetX MNXR100545

18. (S)-Hydroxyoctanoyl-CoA:NAD+ oxidoreductase, EC 1.1.1.35
   NAD + (S)-Hydroxyoctanoyl-CoA <=> H+ + NADH + 3-Oxooctanoyl-CoA  (cytosol)
   Genes: QQR26030_1
   KEGG R04745; MetaNetX MNXR100544

19. 3alpha,7alpha,24-trihydroxy-5beta-cholestanoyl-CoA:NAD+ oxidoreductase, EC 1.1.1.35
   NAD + 3alpha,7alpha,24-Trihydroxy-5beta-cholestanoyl-CoA <=> H+ + NADH + 3alpha,7alpha-Dihydroxy-5beta-24-oxocholestanoyl-CoA  (cytosol)
   Genes: QQR26030_1
   KEGG R04810; MetaNetX MNXR109134

20. 3alpha,7alpha,12alpha,24-tetrahydroxy-5beta-cholestanoyl-CoA:NAD+ oxidoreductase, EC 1.1.1.35
   NAD + 3alpha,7alpha,12alpha,24-Tetrahydroxy-5beta-cholestanoyl-CoA <=> H+ + NADH + 3alpha,7alpha,12alpha-Trihydroxy-5beta-24-oxocholestanoyl-CoA  (cytosol)
   Genes: QQR26030_1
   KEGG R04812; MetaNetX MNXR109136

21. 3alpha,7alpha,12alpha,24-tetrahydroxy-5beta-cholestanoyl-CoA:NAD+ oxidoreductase, EC 1.1.1.35
   NAD + (24R,25R)-3alpha,7alpha,12alpha,24-Tetrahydroxy-5beta-cholestan-26- oyl-CoA <=> H+ + NADH + 3alpha,7alpha,12alpha-Trihydroxy-5beta-24-oxocholestanoyl-CoA  (cytosol)
   Genes: QQR26030_1

22. (3S)-3-Hydroxyacyl-CoA:NAD+ oxidoreductase, EC 1.1.1.35
   NAD + (Hydroxymethylphenyl)succinyl-CoA <=> H+ + NADH + Benzoylsuccinyl-CoA  (cytosol)
   Genes: QQR26030_1
   KEGG R05575; MetaNetX MNXR109693

23. (S)-3-hydroxyacyl-CoA:NAD+ oxidoreductase, EC 1.1.1.35
   H+ + NADH + 3-Oxoadipyl-CoA => NAD + (3S)-3-Hydroxyadipyl-CoA  (cytosol)
   Genes: QQR26030_1
   KEGG R06941; MetaNetX MNXR100555

24. (3S)-3-Hydroxyacyl-CoA:NAD+ oxidoreductase, EC 1.1.1.35
   NAD + (S)-3-Hydroxyacyl-CoA <=> H+ + NADH + 3-Oxoacyl-CoA  (cytosol)
   Genes: QQR26030_1
   KEGG R01778; MetaNetX MNXR100551

25. (S)-3-Hydroxytetradecanoyl-CoA:NAD+ oxidoreductase, EC 1.1.1.35
   H+ + NADH + 3-Oxotetradecanoyl-CoA => NAD + (S)-3-Hydroxytetradecanoyl-CoA  (cytosol)
   Genes: QQR26030_1
   KEGG R04739; MetaNetX MNXR100547

26. rxn07680, EC 1.1.1.35
   NAD + 3-Hydroxy-OPC8-CoA <=> H+ + NADH + 3-Oxo-OPC8-CoA  (cytosol)
   Genes: QQR26030_1
   KEGG R07890; MetaNetX MNXR111473

27. rxn07684, EC 1.1.1.35
   NAD + 3-Hydroxy-OPC6-CoA <=> H+ + NADH + 3-Oxo-OPC6-CoA  (cytosol)
   Genes: QQR26030_1
   KEGG R07894; MetaNetX MNXR111477

28. rxn07688, EC 1.1.1.35
   NAD + 3-Hydroxy-OPC4-CoA <=> H+ + NADH + 3-Oxo-OPC4-CoA  (cytosol)
   Genes: QQR26030_1
   KEGG R07898; MetaNetX MNXR111481

29. 3-hydroxy-5-methylhex-4-enoyl-CoA:NAD+ oxidoreductase, EC 1.1.1.35
   NAD + 3-Hydroxy-5-methylhex-4-enoyl-CoA <=> H+ + NADH + 5-Methyl-3-oxo-4-hexenoyl-CoA  (cytosol)
   Genes: QQR26030_1
   KEGG R08094; MetaNetX MNXR111673

30. 3-hydroxyacyl-CoA dehydrogenase (3-oxooctadecanoyl-CoA), EC 1.1.1.35
   NAD + (S)-3-Hydroxyoctadecanoyl-CoA => H+ + NADH + 3-Oxostearoyl-CoA  (cytosol)
   Genes: QQR26030_1

31. 3-Hydroxy-2-methylpropanoate:NAD+ oxidoreductase, EC 1.1.1.35
   NAD + (2R)-3-hydroxy-2-methylpropanoate <=> H+ + NADH + (2S)-2-methyl-3-oxopropanoate  (cytosol)
   Genes: QQR26030_1